One subsystem of AGORA2 Salmonella enterica subsp enterica serovar Typhimurium str STm2, a genome-scale metabolic model of Salmonella enterica subsp enterica serovar Typhimurium str STm2, version 2.01: 4 reactions and 7 genes.

reaction | equation | compartment | EC | gene rule | PMID
3-Sulfoalanine Carboxy-Lyase | L-cysteate(1-) + H+ → CO2 + Taurine | cytosol | 4.1.1.15, 4.1.1.29 | WP_001542850.1 | -
Taurine:2-oxoglutarate aminotransferase | 2-Oxoglutarate + Taurine ⇌ L-glutamate + Sulfoacetaldehyde | cytosol | - | WP_000612078.1 | -
L-arginine:taurine amidinotransferase | L-arginine + Taurine ⇌ Ornithine + Taurocyamine | cytosol | - | WP_000130175.1 or B572_RS15550 or B572_RS06010 or B572_RS23120 | -
Hypotaurine:NAD+ Oxidoreductase | H2O + Hypotaurine + NAD+ ⇌ H+ + NADH + Taurine | cytosol | - | WP_000160774.1 | -

Genes: WP_001542850.1, WP_000612078.1, WP_000130175.1, B572_RS15550, B572_RS06010, B572_RS23120, WP_000160774.1

Subsystem: Taurine and hypotaurine metabolism